Membrane Lipid Metabolism in an organism or community that the file does not name
Subsystem of iAF1260 (SergioPachonDotor/OptKnock-Threonine_Prod), a genome-scale metabolic model of an organism or community that the file does not name. It holds 42 reactions.
The model file names no subsystems; reactions are grouped by the subsystem or pathway that their identifiers have in BiGG, VMH, KEGG or MetaCyc, so a group may be only a fragment of its pathway.

1. Acyl-CoA dehydrogenase (octadecanoyl-CoA) (ACOAD8f)
   Flavin adenine dinucleotide oxidized + Stearoyl-CoA (n-C18:0CoA) <=> Flavin adenine dinucleotide reduced + Trans-Octadec-2-enoyl-CoA  (cytosol)

2. 3-hydroxyacyl-CoA dehydratase (3-hydroxyoctadecanoyl-CoA) (ECOAH8), EC 4.2.1.134, 4.2.1.17
   (S)-3-Hydroxyoctadecanoyl-CoA <=> H2O + Trans-Octadec-2-enoyl-CoA  (cytosol)

3. 3-cis-2-trans-enoyl-CoA isomerase (CTECOAI6), EC 5.3.3.8
   Tetradecenoyl-CoA (n-C14:1CoA) => Trans-Tetradec-2-enoyl-CoA  (cytosol)

4. Acyl-CoA dehydrogenase (tetradecanoyl-CoA) (ACOAD6f), EC 1.3.3.6, 1.3.8.7, 1.3.8.8
   Flavin adenine dinucleotide oxidized + Tetradecanoyl-CoA (n-C14:0CoA) <=> Flavin adenine dinucleotide reduced + Trans-Tetradec-2-enoyl-CoA  (cytosol)

5. 3-hydroxyacyl-CoA dehydratase (3-hydroxytetradecanoyl-CoA) (ECOAH6), EC 4.2.1.17, 4.2.1.74
   (S)-3-Hydroxytetradecanoyl-CoA <=> H2O + Trans-Tetradec-2-enoyl-CoA  (cytosol)

6. 3-cis-2-trans-enoyl-CoA isomerase (CTECOAI7), EC 5.3.3.8
   Hexadecenoyl-CoA (n-C16:1CoA) => Trans-Hexadec-2-enoyl-CoA  (cytosol)

7. Acyl-CoA dehydrogenase (hexadecanoyl-CoA) (ACOAD7f), EC 1.3.3.6, 1.3.8.7, 1.3.8.8
   Flavin adenine dinucleotide oxidized + Palmitoyl-CoA (n-C16:0CoA) <=> Flavin adenine dinucleotide reduced + Trans-Hexadec-2-enoyl-CoA  (cytosol)

8. 3-hydroxyacyl-CoA dehydratase (3-hydroxyhexadecanoyl-CoA) (ECOAH7), EC 4.2.1.17, 4.2.1.74
   (S)-3-Hydroxyhexadecanoyl-CoA <=> H2O + Trans-Hexadec-2-enoyl-CoA  (cytosol)

9. 3-cis-2-trans-enoyl-CoA isomerase (CTECOAI8), EC 5.3.3.8
   Octadecenoyl-CoA (n-C18:1CoA) => Trans-Octadec-2-enoyl-CoA  (cytosol)

10. 3-hydroxyacyl-CoA dehydratase (3-hydroxybutanoyl-CoA) (ECOAH1), EC 4.2.1.150, 4.2.1.17, 4.2.1.55
   (S)-3-Hydroxybutanoyl-CoA <=> Crotonoyl-CoA + H2O  (cytosol)

11. Acyl-CoA dehydrogenase (butanoyl-CoA) (ACOAD1f), EC 1.3.3.6, 1.3.8.1, 1.3.8.7
   Butanoyl-CoA + Flavin adenine dinucleotide oxidized <=> Crotonoyl-CoA + Flavin adenine dinucleotide reduced  (cytosol)

12. 3-hydroxyacyl-CoA dehydratase (3-hydroxyhexanoyl-CoA) (ECOAH2), EC 4.2.1.17, 4.2.1.74
   (S)-3-Hydroxyhexanoyl-CoA <=> H2O + Trans-Hex-2-enoyl-CoA  (cytosol)

13. Acyl-CoA dehydrogenase (hexanoyl-CoA) (ACOAD2f), EC 1.3.99.3
   Flavin adenine dinucleotide oxidized + Hexanoyl-CoA (n-C6:0CoA) <=> Flavin adenine dinucleotide reduced + Trans-Hex-2-enoyl-CoA  (cytosol)

14. 3-hydroxyacyl-CoA dehydratase (3-hydroxyoctanoyl-CoA) (ECOAH3), EC 4.2.1.17, 4.2.1.74
   (S)-3-Hydroxyoctanoyl-CoA <=> H2O + Trans-Oct-2-enoyl-CoA  (cytosol)

15. Acyl-CoA dehydrogenase (octanoyl-CoA) (ACOAD3f), EC 1.3.3.6, 1.3.8.7, 1.3.8.8
   Flavin adenine dinucleotide oxidized + Octanoyl-CoA (n-C8:0CoA) <=> Flavin adenine dinucleotide reduced + Trans-Oct-2-enoyl-CoA  (cytosol)

16. 3-hydroxyacyl-CoA dehydratase (3-hydroxydecanoyl-CoA) (ECOAH4), EC 4.2.1.17, 4.2.1.74
   (S)-3-Hydroxydecanoyl-CoA <=> Trans-Dec-2-enoyl-CoA + H2O  (cytosol)

17. Acyl-CoA dehydrogenase (decanoyl-CoA) (ACOAD4f), EC 1.3.99.3
   Decanoyl-CoA (n-C10:0CoA) + Flavin adenine dinucleotide oxidized <=> Trans-Dec-2-enoyl-CoA + Flavin adenine dinucleotide reduced  (cytosol)

18. 3-hydroxyacyl-CoA dehydratase (3-hydroxydodecanoyl-CoA) (ECOAH5), EC 4.2.1.17, 4.2.1.74
   (S)-3-Hydroxydodecanoyl-CoA <=> Trans-Dodec-2-enoyl-CoA + H2O  (cytosol)

19. Acyl-CoA dehydrogenase (dodecanoyl-CoA) (ACOAD5f), EC 1.3.3.6, 1.3.8.7, 1.3.8.8
   Dodecanoyl-CoA (n-C12:0CoA) + Flavin adenine dinucleotide oxidized <=> Trans-Dodec-2-enoyl-CoA + Flavin adenine dinucleotide reduced  (cytosol)

20. 3-hydroxyacyl-CoA dehydrogenase (acetoacetyl-CoA) (HACD1i), EC 1.1.1.35
   (S)-3-Hydroxybutanoyl-CoA + Nicotinamide adenine dinucleotide => Acetoacetyl-CoA + H+ + Nicotinamide adenine dinucleotide - reduced  (cytosol)

21. Acetyl-CoA C-acetyltransferase (ACACT1r), EC 2.3.1.9
   2 Acetyl-CoA <=> Acetoacetyl-CoA + Coenzyme A  (cytosol)

22. 3-ketoacyl-CoA thiolase (KAT1), EC 2.3.1.9
   Acetoacetyl-CoA + Coenzyme A => 2 Acetyl-CoA  (cytosol)

23. Acetyl-CoA carboxylase (ACCOAC), EC 6.4.1.2
   Acetyl-CoA + ATP + Bicarbonate => ADP + H+ + Malonyl CoA + Phosphate  (cytosol)

24. Malonyl-CoA-ACP transacylase (MCOATA), EC 2.3.1.-, 2.3.1.0, 2.3.1.39
   Acyl carrier protein + Malonyl CoA <=> Coenzyme A + Malonyl-[acyl-carrier protein]  (cytosol)

25. Beta-ketoacyl-ACP synthase (KAS14), EC 2.3.1.-, 2.3.1.179, 2.3.1.180
   Acetyl-ACP + H+ + Malonyl-[acyl-carrier protein] => Acyl carrier protein + Acetoacetyl-ACP + CO2  (cytosol)

26. Acetyl-CoA ACP transacylase (ACOATA), EC 2.3.1.-, 2.3.1.179, 2.3.1.180
   Acyl carrier protein + Acetyl-CoA <=> Acetyl-ACP + Coenzyme A  (cytosol)

27. Beta-ketoacyl-ACP synthase (2) (KAS15), EC 2.3.1.180
   Acetyl-CoA + H+ + Malonyl-[acyl-carrier protein] => Acetoacetyl-ACP + CO2 + Coenzyme A  (cytosol)

28. Malonyl-ACP decarboxylase (MACPD), EC 2.3.1, 4.1.1.87
   H+ + Malonyl-[acyl-carrier protein] => Acetyl-ACP + CO2  (cytosol)

29. 3-hydroxyacyl-CoA dehydrogenase (3-oxohexanoyl-CoA) (HACD2i), EC 1.1.1.211, 1.1.1.35
   (S)-3-Hydroxyhexanoyl-CoA + Nicotinamide adenine dinucleotide => 3-Oxohexanoyl-CoA + H+ + Nicotinamide adenine dinucleotide - reduced  (cytosol)

30. 3-ketoacyl-CoA thiolase (ACACT11)
   3-Oxohexanoyl-CoA + Coenzyme A => Acetyl-CoA + Butanoyl-CoA  (cytosol)

31. 3-hydroxyacyl-CoA dehydrogenase (3-oxooctanoyl-CoA) (HACD3i), EC 1.1.1.211, 1.1.1.35
   (S)-3-Hydroxyoctanoyl-CoA + Nicotinamide adenine dinucleotide => 3-Oxooctanoyl-CoA + H+ + Nicotinamide adenine dinucleotide - reduced  (cytosol)

32. 3-ketoacyl-CoA thiolase (ACACT8)
   3-Oxooctanoyl-CoA + Coenzyme A => Acetyl-CoA + Hexanoyl-CoA (n-C6:0CoA)  (cytosol)

33. 3-hydroxyacyl-CoA dehydrogenase (3-oxodecanoyl-CoA) (HACD4i), EC 1.1.1.211, 1.1.1.35
   (S)-3-Hydroxydecanoyl-CoA + Nicotinamide adenine dinucleotide => 3-Oxodecanoyl-CoA + H+ + Nicotinamide adenine dinucleotide - reduced  (cytosol)

34. 3-ketoacyl-CoA thiolase (ACACT13)
   3-Oxodecanoyl-CoA + Coenzyme A => Acetyl-CoA + Octanoyl-CoA (n-C8:0CoA)  (cytosol)

35. 3-hydroxyacyl-CoA dehydrogenase (3-oxododecanoyl-CoA) (HACD5i), EC 1.1.1.211, 1.1.1.35
   (S)-3-Hydroxydodecanoyl-CoA + Nicotinamide adenine dinucleotide => 3-Oxododecanoyl-CoA + H+ + Nicotinamide adenine dinucleotide - reduced  (cytosol)

36. 3-ketoacyl-CoA thiolase (ACACT10)
   3-Oxododecanoyl-CoA + Coenzyme A => Acetyl-CoA + Decanoyl-CoA (n-C10:0CoA)  (cytosol)

37. 3-hydroxyacyl-CoA dehydrogenase (3-oxotetradecanoyl-CoA) (HACD6i), EC 1.1.1.211, 1.1.1.35
   (S)-3-Hydroxytetradecanoyl-CoA + Nicotinamide adenine dinucleotide => 3-Oxotetradecanoyl-CoA + H+ + Nicotinamide adenine dinucleotide - reduced  (cytosol)

38. 3-ketoacyl-CoA thiolase (ACACT9)
   3-Oxotetradecanoyl-CoA + Coenzyme A => Acetyl-CoA + Dodecanoyl-CoA (n-C12:0CoA)  (cytosol)

39. 3-hydroxyacyl-CoA dehydrogenase (3-oxohexadecanoyl-CoA) (HACD7i), EC 1.1.1.211, 1.1.1.35
   (S)-3-Hydroxyhexadecanoyl-CoA + Nicotinamide adenine dinucleotide => 3-Oxohexadecanoyl-CoA + H+ + Nicotinamide adenine dinucleotide - reduced  (cytosol)

40. 3-ketoacyl-CoA thiolase (ACACT12)
   3-Oxohexadecanoyl-CoA + Coenzyme A => Acetyl-CoA + Tetradecanoyl-CoA (n-C14:0CoA)  (cytosol)

41. 3-hydroxyacyl-CoA dehydrogenase (3-oxooctadecanoyl-CoA) (HACD8i), EC 1.1.1.35
   (S)-3-Hydroxyoctadecanoyl-CoA + Nicotinamide adenine dinucleotide => 3-Oxooctadecanoyl-CoA + H+ + Nicotinamide adenine dinucleotide - reduced  (cytosol)

42. Acetyl-CoA acyltransferase (hexadecanoyl-CoA), (r) (ACACT8r)
   3-Oxooctadecanoyl-CoA + Coenzyme A => Acetyl-CoA + Palmitoyl-CoA (n-C16:0CoA)  (cytosol)